Pentose phosphate pathway (indirect) in an organism or community that the file does not name
Subsystem of Model Exported from COBRA Toolbox (WalhoutLab/eFPA), a genome-scale metabolic model of an organism or community that the file does not name. It holds 3 reactions and 5 genes.

1. RC01844, EC 2.7.1.14
   ATP + sedoheptulose ⇌ H+ + ADP + Sedoheptulose 7-phosphate  (cytoplasm)
   Genes: T25C8.1

2. RC01843, EC 2.7.1.11
   ATP + Sedoheptulose 7-phosphate → H+ + ADP + Sedoheptulose 1,7-bisphosphate  (cytoplasm)
   Genes: pfk-1.2 or pfk-1.1

3. RC01829, EC 4.1.2.13
   Sedoheptulose 1,7-bisphosphate ⇌ Dihydroxyacetone phosphate + D-Erythrose 4-phosphate  (cytoplasm)
   Genes: aldo-2 or aldo-1

Genes: pfk-1.2, pfk-1.1, aldo-2, aldo-1, T25C8.1